One subsystem of Pseudomonas putida KT2440_GCF_000007565.2.seed (wupeng1998/PEAR), a genome-scale metabolic model of Pseudomonas putida KT2440: 6 reactions and 7 genes.
The model file names no subsystems; reactions are grouped by the subsystem or pathway that their identifiers have in BiGG, VMH, KEGG or MetaCyc, so a group may be only a fragment of its pathway.

1. adenylyltransferase and sulfurtransferase MOCS3, EC 2.7.7.80
   PPi + Carboxyadenylated-MPT-synthases -> ATP + MPT-Synthases [c0]  (cytosol)
   Genes: WP_010951980.1

2. thiocarboxylated molybdopterin synthase:cyclic pyranopterin monophosphate sulfurtransferase, EC 2.8.1.12
   Molybdopterin + 2 MPT-Synthases [c0] -> H2O + 8-amino-2,12,12-trihydroxy-4,4a,5a,6,9,10,11,11a,12,12a-decahydro-[1,3,2]dioxaphosphinino[4',5':5,6]pyrano[3,2-g]pteridine 2-oxide + 2 Thiocarboxylated-MPT-synthases  (cytosol)
   Genes: WP_010952421.1

3. rxn41896_c0, EC 2.8.1.12
   H2O + 8-amino-2,12,12-trihydroxy-4,4a,5a,6,9,10,11,11a,12,12a-decahydro-[1,3,2]dioxaphosphinino[4',5':5,6]pyrano[3,2-g]pteridine 2-oxide + 2 Thiocarboxylated-MPT-synthases <-> 4 H+ + Molybdopterin + 2 C-terminal Gly-Gly residue  (cytosol)
   Genes: WP_010952421.1

4. rxn45996_c0, EC 4.6.1.17
   H2O + (8S)-3',8-cyclo-7,8-dihydroguanosine 5'-triphosphate <-> PPi + 8-amino-2,12,12-trihydroxy-4,4a,5a,6,9,10,11,11a,12,12a-decahydro-[1,3,2]dioxaphosphinino[4',5':5,6]pyrano[3,2-g]pteridine 2-oxide  (cytosol)
   Genes: WP_003251775.1

5. rxn45425_c0, EC 4.1.99.22
   S-Adenosyl-L-methionine + GTP + A(H2) <-> L-Methionine + H+ + 5'-Deoxyadenosine + an oxidized electron carrier + (8S)-3',8-cyclo-7,8-dihydroguanosine 5'-triphosphate  (cytosol)
   Genes: WP_010953418.1 or WP_049586799.1 or WP_003254695.1

6. adenylyl-molybdopterin:molybdate molybdate transferase (AMP-forming), EC 2.10.1.1
   H+ + Molybdate + 5'-O-{[({[(5aR,8R,9aR)-2-amino-4-oxo-6-sulfanyl-7-sulfido-3,5,5a,8,9a,10-hexahydro-4H-pyrano[3,2-g]pteridin-8-yl]methoxy}phosphinato)oxy]phosphinato}adenosine -> H2O + AMP + Mo-molybdopterin  (cytosol)
   Genes: WP_003248742.1

Subsystem: molybdenum cofactor biosynthesis